AGORA2 Lactobacillus reuteri DSM 20016: Methionine and cysteine metabolism
Organism: Lactobacillus reuteri DSM 20016
21 reactions and 32 genes.
Reactions are grouped by the subsystem they have in other AGORA2 strains.

1. cysteine synthase (Thiosulfate), EC 2.5.1.47
   O-Acetyl-L-serine + Reduced thioredoxin + thiosulfate(2-) <-> Acetate + L-cysteine + H+ + Sulfite + Oxidized thioredoxin  (cytoplasm)
   Genes: WP_003668897.1 or FC53_RS01505

2. Cysteine Desulfhydrase, EC 4.4.1.1
   L-cysteine + H2O -> Hydrogen sulfide + Ammonium + Pyruvate  (cytoplasm)
   Genes: FC53_RS03335 or WP_003667321.1

3. cysteine synthase, EC 2.5.1.47
   O-Acetyl-L-serine + Hydrogen sulfide -> Acetate + L-cysteine + H+  (cytoplasm)
   Genes: WP_003668897.1 or FC53_RS01505

4. L-methionine-S-oxide reductase, reversible, EC 1.8.4.13, 1.8.4.14
   L-Methionine Sulfoxide + Reduced thioredoxin <-> H2O + L-methionine + Oxidized thioredoxin  (cytoplasm)
   Genes: FC53_RS00315

5. Methionine Adenosyltransferase, EC 2.5.1.6
   ATP + H2O + L-methionine -> S-Adenosyl-L-methionine + phosphate + Diphosphate  (cytoplasm)
   Genes: FC53_RS05635

6. Methyltransferase, EC 2.1.1.-
   5 Methyltetrahydropteroyltri L glutamate + S-Adenosyl-L-homocysteine + H+ <-> S-Adenosyl-L-methionine + Tetrahydropteroyltri L glutamate  (cytoplasm)
   Genes: WP_003666999.1 or WP_003669376.1

7. S-adenosyl-L-methionine:S-adenosyl-L-methionine 3-amino-3-carboxypropyltransferase
   3 S-Adenosyl-L-methionine <-> 3 5-Methylthioadenosine + 4 H+ + Nicotianamine  (cytoplasm)
   Genes: FC53_RS01505 or WP_003668897.1

8. homocysteine S-methyltransferase, EC 2.1.1.10
   S-Adenosyl-L-methionine + L-homocysteine -> S-Adenosyl-L-homocysteine + H+ + L-methionine  (cytoplasm)
   Genes: WP_003667059.1 or FC53_RS09395

9. Adenosylhomocysteinase, EC 3.3.1.1
   S-Adenosyl-L-homocysteine + H2O <-> Adenosine + L-homocysteine  (cytoplasm)
   Genes: FC53_RS09260 or WP_003673304.1

10. Cystathionine Beta-Synthase, EC 4.2.1.22
   L-homocysteine + L-serine -> L-cystathionine + H2O  (cytoplasm)
   Genes: FC53_RS01810 or FC53_RS01810

11. Cystathionine G-Lyase, EC 4.4.1.1
   L-cystathionine + H2O -> 2-Oxobutanoate + L-cysteine + Ammonium  (cytoplasm)
   Genes: FC53_RS03335

12. cystathionine b-lyase, EC 4.4.1.8
   L-cystathionine + H2O -> L-homocysteine + Ammonium + Pyruvate  (cytoplasm)
   Genes: WP_003667321.1

13. Homocysteine Methyltransferase, EC 2.1.1.10
   L-homocysteine + S-Methyl-L-methionine -> H+ + 2 L-methionine  (cytoplasm)
   Genes: FC53_RS09395 or WP_003667059.1

14. 5-MethyltetrahydrofolateL-homocysteine S-methyltransferase, EC 2.1.1.13
   5-Methyltetrahydrofolate + L-homocysteine <-> H+ + L-methionine + 5,6,7,8-Tetrahydrofolate  (cytoplasm)

15. 5 methyltetrahydropteroyltriglutamate homocysteine S methyltransferase, EC 2.1.1.14
   5 Methyltetrahydropteroyltri L glutamate + L-homocysteine -> L-methionine + Tetrahydropteroyltri L glutamate  (cytoplasm)
   Genes: WP_003666999.1 or WP_003669376.1

16. S-adenosylhomocysteine nucleosidase reversible, EC 3.2.2.9
   S-Adenosyl-L-homocysteine + H2O <-> Adenine + S-Ribosyl-L-homocysteine  (cytoplasm)
   Genes: FC53_RS00740 and FC53_RS00740

17. S-ribosylhomocysteine cleavage enzyme, EC 4.4.1.21
   S-Ribosyl-L-homocysteine -> 4,5-dihydroxy-2,3-pentanedione + L-homocysteine  (cytoplasm)
   Genes: FC53_RS08985 or WP_003668959.1

18. homoserine O-succinyltransferase, EC 2.3.1.46
   L-homoserine + Succinyl-CoA -> CoA + O-Succinyl-L-homoserine  (cytoplasm)
   Genes: WP_003669259.1 or FC53_RS01500

19. 3-Mercaptolactate:NAD+ Oxidoreductase, EC 1.1.1.27
   3-Mercaptolactate + NAD+ <-> H+ + 3-mercaptopyruvate + NADH  (cytoplasm)
   Genes: WP_003669420.1 or FC53_RS02280 or FC53_RS05490 or WP_003667903.1 or FC53_RS07210 or FC53_RS05765 or FC53_RS06180 or WP_011953379.1 or WP_003668523.1 or WP_003665815.1 or FC53_RS02610

20. 2-keto-4-methylthiobutyrate transamination, EC 2.6.1.5, 2.6.1.57
   2-keto-4-methylthiobutyrate + L-glutamate -> 2-Oxoglutarate + L-methionine  (cytoplasm)
   Genes: FC53_RS08620

21. L-Serine Ammonia-Lyase Ec:4.3.1.17
   L-serine -> Ammonium + Pyruvate  (cytoplasm)
   Genes: FC53_RS07650 and FC53_RS07645

Genes: WP_003666999.1, WP_003669376.1, FC53_RS09260, WP_003673304.1, FC53_RS00740, FC53_RS01505, WP_003668897.1, FC53_RS03335, WP_003667321.1, FC53_RS01810, WP_003667059.1, FC53_RS09395, WP_003669259.1, FC53_RS01500, WP_003669420.1, FC53_RS02280, FC53_RS05490, WP_003667903.1, FC53_RS07210, FC53_RS05765, FC53_RS06180, WP_011953379.1, WP_003668523.1, WP_003665815.1, FC53_RS02610, FC53_RS05635, FC53_RS00315, FC53_RS08985, WP_003668959.1, FC53_RS08620, FC53_RS07650, FC53_RS07645